One subsystem of pair1_20-130GAP (csiro/PLUM), a genome-scale metabolic model of Pseudomonas aeruginosa PAO1: 8 reactions and 17 genes.
The model file names no subsystems; reactions are grouped by the subsystem or pathway that their identifiers have in BiGG, VMH, KEGG or MetaCyc, so a group may be only a fragment of its pathway.

1. alkaline phosphatase (Dihydroneopterin), EC 3.1.3.1
   2-Amino-4-hydroxy-6-(erythro-1,2,3-trihydroxypropyl)dihydropteridine triphosphate + 3 H2O → 2-Amino-4-hydroxy-6-(D-erythro-1,2,3-trihydroxypropyl)-7,8-dihydropteridine + 2 H+ + 3 Phosphate  (cytosol)
   Genes: phoA

2. 2-amino-4-hydroxy-6-hydroxymethyldihydropteridine diphosphokinase
   2-Amino-4-hydroxy-6-hydroxymethyl-7,8-dihydropteridine + ATP → 2-Amino-4-hydroxy-6-hydroxymethyl-7,8-dihydropteridine diphosphate + AMP + H+  (cytosol)
   Genes: PA0583 or folK

3. formyltetrahydrofolate deformylase, EC 3.5.1.10
   10-Formyltetrahydrofolate + H2O → Formate + H+ + 5,6,7,8-Tetrahydrofolate  (cytosol)
   Genes: purU1 or purU2

4. Glycine Cleavage System, EC 1.4.4.2, 1.8.1.4, 2.1.2.10
   Glycine + NAD+ + 5,6,7,8-Tetrahydrofolate → CO2 + 5,10-Methylenetetrahydrofolate + NADH + Ammonium  (cytosol)
   Genes: (gcvH2 and gcvP2 and gcvT2) or (gcvH1 and gcvP1 and gcvT1) or (lpd3 and lpdG and lpdV)

5. methylenetetrahydrofolate dehydrogenase (NADP), EC 1.5.1.5
   5,10-Methylenetetrahydrofolate + NADP+ ⇌ 5,10-Methenyltetrahydrofolate + NADPH  (cytosol)
   Genes: folD

6. methenyltetrahydrofolate cyclohydrolase, EC 1.5.1.15, 3.5.4.9
   H2O + 5,10-Methenyltetrahydrofolate ⇌ 10-Formyltetrahydrofolate + H+  (cytosol)
   Genes: folD

7. 5,10-methylenetetrahydrofolate reductase (NADH), EC 1.5.1.20
   2 H+ + 5,10-Methylenetetrahydrofolate + NADH → 5-Methyltetrahydrofolate + NAD+  (cytosol)
   Genes: metF

8. Tetrahydrofolate:L-glutamate gamma-ligase (ADP-forming), EC 6.3.2.17
   ATP + L-Glutamate + 5,6,7,8-Tetrahydrofolate ⇌ ADP + H+ + Phosphate + Tetrahydrofolyl-[Glu](2)  (cytosol)
   Genes: folC

Genes: phoA, purU1, purU2, gcvH2, gcvP2, gcvT2, gcvH1, gcvP1, gcvT1, lpd3, lpdG, lpdV, PA0583, folK, folD, metF, folC

Subsystem: Folate Metabolism